Terpenoid backbone biosynthesis in Bacillus amyloliquefaciens LL3
Subsystem of AGORA2 Bacillus amyloliquefaciens LL3, a genome-scale metabolic model of Bacillus amyloliquefaciens LL3, version 2.01. It holds 17 reactions and 10 genes.

- Glyceraldehyde 3-phosphate + H+ + Pyruvate => CO2 + 1-deoxy-D-xylulose 5-phosphate in the cytosol. 1-deoxy-D-xylulose 5-phosphate synthase (EC 4.1.3.37), encoded by LL3_RS12490.
- 1-deoxy-D-xylulose 5-phosphate + H+ + NADPH <=> 2-C-methyl-D-erythritol 4-phosphate + NADP+ in the cytosol. 1-deoxy-D-xylulose reductoisomerase, reversible (EC 1.1.1.267), encoded by LL3_RS08640.
- 2-C-methyl-D-erythritol 4-phosphate + CTP + H+ => 4-(cytidine 5-diphospho)-2-C-methyl-D-erythritol + Diphosphate in the cytosol. 2-C-methyl-D-erythritol 4-phosphate cytidylyltransferase (EC 2.7.7.60), encoded by LL3_RS00535.
- 4-(cytidine 5-diphospho)-2-C-methyl-D-erythritol + ATP => 2-phospho-4-(cytidine 5-diphospho)-2-C-methyl-D-erythritol + ADP + H+ in the cytosol. 4-(cytidine 5-diphospho)-2-C-methyl-D-erythritol kinase (EC 2.7.1.148), encoded by LL3_RS00290.
- 2-phospho-4-(cytidine 5-diphospho)-2-C-methyl-D-erythritol => 2-C-methyl-D-erythritol 2,4-cyclodiphosphate + CMP in the cytosol. 2-C-methyl-D-erythritol 2,4-cyclodiphosphate synthase (EC 4.6.1.12), encoded by LL3_RS00540.
- 2-C-methyl-D-erythritol 2,4-cyclodiphosphate + NADH => 1-hydroxy-2-methyl-2-(E)-butenyl 4-diphosphate + H2O + NAD+ in the cytosol. 2C-methyl-D-erythritol 2,4 cyclodiphosphate dehydratase (EC 1.17.7.1), encoded by LL3_RS12860.
- 1-hydroxy-2-methyl-2-(E)-butenyl 4-diphosphate + H+ + NADH => Dimethylallyl diphosphate + H2O + NAD+ in the cytosol. 1-hydroxy-2-methyl-2-(E)-butenyl 4-diphosphate reductase (dmpp) (EC 1.17.1.2), encoded by LL3_RS12905.
- 1-hydroxy-2-methyl-2-(E)-butenyl 4-diphosphate + H+ + NADPH <=> Dimethylallyl diphosphate + H2O + NADP+ in the cytosol. 4-hydroxy-3-methylbut-2-enyl diphosphate reductase (NADP), reversible (EC 1.17.1.2), encoded by LL3_RS12905.
- 1-hydroxy-2-methyl-2-(E)-butenyl 4-diphosphate + H+ + NADH => H2O + Isopentenyl diphosphate + NAD+ in the cytosol. 1-hydroxy-2-methyl-2-(E)-butenyl 4-diphosphate reductase (ipdp) (EC 1.17.1.2), encoded by LL3_RS12905.
- 2-trans,6-trans,10-trans-geranylgeranyl diphosphate(3-) + Isopentenyl diphosphate => all-trans-Pentaprenyl diphosphate + Diphosphate in the cytosol. geranylgeranyltranstransferase (EC 2.5.1.81), encoded by LL3_RS11735 or LL3_RS11745.
- Isopentenyl diphosphate + all-trans-Pentaprenyl diphosphate => all-trans-Hexaprenyl diphosphate + Diphosphate in the cytosol. trans-pentaprenyltranstransferase (EC 2.5.1.90), encoded by LL3_RS11735 or LL3_RS11745.
- all-trans-Hexaprenyl diphosphate + Isopentenyl diphosphate => all-trans-Heptaprenyl diphosphate + Diphosphate in the cytosol. trans-hexaprenyltranstransferase (EC 2.5.1.30), encoded by LL3_RS11735 and LL3_RS11745.
- all-trans-Heptaprenyl diphosphate + Isopentenyl diphosphate => all-trans-Octaprenyl diphosphate + Diphosphate in the cytosol. all-trans-Heptaprenyltransferase (EC 2.5.1.90), no gene assigned.
- 1-hydroxy-2-methyl-2-(E)-butenyl 4-diphosphate + H+ + NADPH => H2O + Isopentenyl diphosphate + NADP+ in the cytosol. isopentenyl-diphosphateNAD(P)+ oxidoreductase (EC 1.17.1.2), encoded by LL3_RS12905.
- 2 2-trans,6-trans,10-trans-geranylgeranyl diphosphate(3-) <=> Prephytoene diphosphate + Diphosphate in the cytosol. geranylgeranyltransferase (EC 2.5.1.32), encoded by LL3_RS05645.
- Prephytoene diphosphate <=> Phytoene + Diphosphate in the cytosol. geranylgeranyltransferase (EC 2.5.1.32), encoded by LL3_RS05645.
- Prephytoene diphosphate <=> 15-cis-Phytoene + Diphosphate in the cytosol. geranylgeranyltransferase (EC 2.5.1.32), encoded by LL3_RS05645.

Genes: LL3_RS00290, LL3_RS12905, LL3_RS08640, LL3_RS12490, LL3_RS05645, LL3_RS11735, LL3_RS11745, LL3_RS12860, LL3_RS00540, LL3_RS00535